Folate biosynthesis in Streptococcus agalactiae CJB111
Subsystem of 342617.7 (emmamglass/PATHGENN), a genome-scale metabolic model of Streptococcus agalactiae CJB111. It holds 14 reactions and 9 genes.
The model file names no subsystems; reactions are grouped by the subsystem or pathway that their identifiers have in BiGG, VMH, KEGG or MetaCyc, so a group may be only a fragment of its pathway.
Gene identifiers with a prefix, such as sags:SaSA20_0939, appear to be sequence matches in KEGG and can belong to other species.

- Dihydroneopterin ⇌ Glycolaldehyde + 6-hydroxymethyl dihydropterin in the cytosol. Dihydroneopterin Aldolase (EC 4.1.2.25), encoded by sags:SaSA20_0939.
- ABEE + 6-hydroxymethyl dihydropterin ⇌ H2O + Dihydropteroate in the cytosol. 2-Amino-4-hydroxy-6-hydroxymethyl-7,8-dihydropteridine:4- (EC 2.5.1.15), encoded by sag:SAG1115.
- ATP + L-Glutamate + Dihydropteroate → Dihydrofolate + ADP + Phosphate + H+ in the cytosol. 7,8-dihydrofolate synthetase (EC 6.3.2.12, 6.3.2.17), encoded by sagm:BSA_11860.
- ATP + 6-hydroxymethyl dihydropterin ⇌ AMP + 2 H+ + 2-Amino-4-hydroxy-6-hydroxymethyl-7-8-dihydropteridinediphosphate in the cytosol. 2-amino-4-hydroxy-6-hydroxymethyldihydropteridine diphosphokinase (EC 2.7.6.3), encoded by sagm:BSA_11820.
- ABEE + 2-Amino-4-hydroxy-6-hydroxymethyl-7-8-dihydropteridinediphosphate → Dihydropteroate + PPi in the cytosol. (2-amino-4-hydroxy-7,8-dihydropteridin-6-yl)methyl-diphosphate:4-aminobenzoate 2-amino-4-hydroxydihydropteridine-6-methenyltransferase (EC 2.5.1.15), encoded by sag:SAG1115.
- 2 NADP + Base Q ⇌ 7-Cyano-7-deazaguanine + 2 NADPH + 3 H+ in the cytosol. 7-Aminomethyl-7-Carbaguanine:Nadp+ Oxidoreductase (EC 1.7.1.13), encoded by llo:LLO_0515 or lsh:CAB17_06760.
- H2O + GTP → Formamidopyrimidine nucleoside triphosphate + H+ in the cytosol. Gtp 8,9-Hydrolase (EC 3.5.4.16), encoded by sag:SAG1116 or fva:FV113G1_34140.
- H2O + Formamidopyrimidine nucleoside triphosphate ⇌ 2,5-Diaminopyrimidine nucleoside triphosphate + Formate + H+ in the cytosol. Formamidopyrimidine Nucleoside Triphosphate Amidohydrolase (EC 3.5.4.16), encoded by sag:SAG1116 or fva:FV113G1_34140.
- 2,5-Diaminopyrimidine nucleoside triphosphate ⇌ 2,5-Diamino-6-(5'-triphosphoryl-3',4'-trihydroxy-2'-oxopentyl)- amino-4-oxopyrimidine in the cytosol. 2,5-Diaminopyrimidine Nucleoside Triphosphate Mutase (EC 3.5.4.16), encoded by sag:SAG1116 or fva:FV113G1_34140.
- 2,5-Diamino-6-(5'-triphosphoryl-3',4'-trihydroxy-2'-oxopentyl)- amino-4-oxopyrimidine → 7,8-Dihydroneopterin 3'-triphosphate + H2O in the cytosol. 2-Amino-4-Hydroxy-6-(Erythro-1,2,3-Trihydroxypropyl) Dihydropteridine Triphosphate Hydrolase (EC 3.5.4.16), encoded by sag:SAG1116 or fva:FV113G1_34140.
- L-Glutamine + Chorismate ⇌ ADC + L-Glutamate in the cytosol. Aminodeoxychorismate Synthase (EC 2.6.1.85), encoded by sagm:BSA_15990.
- ATP + L-Glutamate + Tetrahydrofolate ⇌ THF-L-glutamate + ADP + Phosphate + H+ in the cytosol. Folylpolyglutamate synthase (EC 6.3.2.17), encoded by sagm:BSA_11860.
- ATP + L-Glutamate ⇌ ADP + Phosphate + THF-L-glutamate in the cytosol. Tetrahydrofolyl-[Glu](n):L-glutamate gamma-ligase (ADP-forming) (EC 6.3.2.17), encoded by sagm:BSA_11860.
- ADC → Pyruvate + H+ + ABEE in the cytosol. Aminodeoxychorismate Lyase (EC 4.1.3.38), encoded by sagm:BSA_15990.